Sulfur metabolism in Enterococcus faecalis ATCC 29212
Subsystem of Enterococcus faecalis ATCC 29212 (maitevs/proyecto_redes), a genome-scale metabolic model of Enterococcus faecalis ATCC 29212. It holds 7 reactions and 16 genes.
The model file names no subsystems; reactions are grouped by the subsystem or pathway that their identifiers have in BiGG, VMH, KEGG or MetaCyc, so a group may be only a fragment of its pathway.

1. Thioredoxin reductase (EC 1.8.1.9) (TRDRr)
   Proton + Nicotinamide adenine dinucleotide phosphate - reduced + Oxidized thioredoxin <=> Nicotinamide adenine dinucleotide phosphate + Reduced thioredoxin  (cytosol)
   Genes: WP_033625114.1 or BQ6123_RS12085 or BQ6123_RS01480

2. Thiosulfate Sulfurtransferase (THSFST)
   Hydrogen cyanide + Thiosulfate(2-) <=> Proton + Sulfite + Thiocyanate  (cytosol)
   Genes: WP_010707108.1

3. Thiosulfate thiol sulfurtransferase (TSULST)
   2 Reduced glutathione + Thiosulfate(2-) <=> Sulfite + Oxidized glutathione + Hydrosulfide + Proton  (cytosol)
   Genes: WP_002360007.1 or WP_002372178.1 or BQ6123_RS08875 or WP_010776030.1 or BQ6123_RS04550 or WP_002356959.1

4. S-Alkyl-L-cysteine S-oxide alkyl-sulfenate-lyase (ACOASL)
   S-Alkyl-L-cysteine-S-oxide <=> 2-aminoacrylic acid + Alkyl sulfenate  (cytosol)
   Genes: BQ6123_RS12070 or BQ6123_RS13685

5. Thiol-containing-reductant:hydroperoxide oxidoreductase (H2O2OR)
   2 Aryl thiol + Hydroperoxide <=> Water + Alcohol + Oxidized thiol-containing reductant (R-S-S-R)  (cytosol)
   Genes: WP_075578795.1 or WP_002367212.1

6. 2-mercaptoethanesulfonate,acetoacetate:NADP+ oxidoreductase (MESAAOR)
   Acetoacetate + Coenzyme M + Nicotinamide adenine dinucleotide phosphate <=> Carbon dioxide + Nicotinamide adenine dinucleotide phosphate - reduced + 2-(2-Oxopropylthio)ethanesulfonate  (cytosol)
   Genes: WP_002357780.1

7. S-Methyl-3-phospho-1-thio-D-glycerate phosphohydrolase (MPTGPH)
   Water + S-Methyl-3-phospho-1-thio-D-glycerate <=> Hydrogenphosphate + S-Methyl-1-thio-D-glycerate  (cytosol)
   Genes: BQ6123_RS12170